Pathway: Metabolic pathways - Streptococcus acidominimus (part 2 of 4)
KEGG pathway saco01100
Organism: Streptococcus acidominimus (Prokaryotes > Bacteria > Bacilli > Streptococcus)
The steps and any description are KEGG's general ones. This genome's genes are matched to them by orthology.

## Tetrahydrofolate biosynthesis, GTP => THF (module M00126, partly present)
2. Formamidopyrimidine nucleoside triphosphate <=> 2,5-Diaminopyrimidine nucleoside triphosphate. Formamidopyrimidine nucleoside triphosphate + H2O <=> 2,5-Diaminopyrimidine nucleoside triphosphate + Formate (R05046, EC 3.5.4.16). Catalysed by GTP cyclohydrolase IA: folE.
3. 2,5-Diaminopyrimidine nucleoside triphosphate <=> 2,5-Diamino-6-(5'-triphosphoryl-3',4'-trihydroxy-2'-oxopentyl)-amino-4-oxopyrimidine (R05048, EC 3.5.4.16). Catalysed by GTP cyclohydrolase IA: folE.
4. 2,5-Diamino-6-(5'-triphosphoryl-3',4'-trihydroxy-2'-oxopentyl)-amino-4-oxopyrimidine <=> 7,8-Dihydroneopterin 3'-triphosphate. 7,8-Dihydroneopterin 3'-triphosphate + H2O <=> 2,5-Diamino-6-(5'-triphosphoryl-3',4'-trihydroxy-2'-oxopentyl)-amino-4-oxopyrimidine (R04639, EC 3.5.4.16). Catalysed by GTP cyclohydrolase IA: folE.
5. 7,8-Dihydroneopterin 3'-triphosphate <=> Dihydroneopterin phosphate. Reaction R04638. No gene is listed for this step.
6. Dihydroneopterin phosphate <=> 7,8-Dihydroneopterin. Reaction R04621. No gene is listed for this step.
7. 7,8-Dihydroneopterin <=> 6-(Hydroxymethyl)-7,8-dihydropterin. 7,8-Dihydroneopterin <=> Glycolaldehyde + 6-(Hydroxymethyl)-7,8-dihydropterin (R03504, EC 4.1.2.25). Catalysed by 7,8-dihydroneopterin aldolase/epimerase/oxygenase: folB (SAME_01386).
8. 6-(Hydroxymethyl)-7,8-dihydropterin <=> 6-Hydroxymethyl-7,8-dihydropterin diphosphate. ATP + 6-(Hydroxymethyl)-7,8-dihydropterin <=> AMP + 6-Hydroxymethyl-7,8-dihydropterin diphosphate (R03503, EC 2.7.6.3). Catalysed by 2-amino-4-hydroxy-6-hydroxymethyldihydropteridine diphosphokinase: folK (SAME_01385).
9. From the product of step 7: 6-(Hydroxymethyl)-7,8-dihydropterin <=> Dihydropteroate. 6-(Hydroxymethyl)-7,8-dihydropterin + 4-Aminobenzoate <=> Dihydropteroate + H2O (R03066, EC 2.5.1.15). Catalysed by dihydropteroate synthase: folP (SAME_01387).
10. From the product of step 8: 6-Hydroxymethyl-7,8-dihydropterin diphosphate <=> Dihydropteroate. 6-Hydroxymethyl-7,8-dihydropterin diphosphate + 4-Aminobenzoate <=> Diphosphate + Dihydropteroate (R03067, EC 2.5.1.15). Catalysed by dihydropteroate synthase: folP.
11. Dihydropteroate <=> Dihydrofolate. ATP + Dihydropteroate + L-Glutamate <=> ADP + Orthophosphate + Dihydrofolate (R02237, EC 6.3.2.12, 6.3.2.17). Catalysed by dihydrofolate synthase / folylpolyglutamate synthase: folC2 (SAME_01389).
12. Dihydrofolate <=> Tetrahydrofolate. Tetrahydrofolate + NAD+ <=> Dihydrofolate + NADH + H+ (R00936, EC 1.5.1.3). Catalysed by dihydrofolate reductase: folA (SAME_01479). Alternatively: Tetrahydrofolate + NADP+ <=> Dihydrofolate + NADPH + H+ (R00939, EC 1.5.1.3). Catalysed by dihydrofolate reductase: folA.

## Reductive pentose phosphate cycle (Calvin cycle) (module M00165, partly present)
1. CO2 + D-Ribulose 1,5-bisphosphate <=> 3-Phospho-D-glycerate. Reaction R00024. No gene is listed for this step.
2. 3-Phospho-D-glycerate <=> 3-Phospho-D-glyceroyl phosphate. Reaction R01512 (pgk), as in step 7 of module M00001.
3. 3-Phospho-D-glyceroyl phosphate <=> D-Glyceraldehyde 3-phosphate. Reaction R01061 (gapA), as in step 6 of module M00001.
4. D-Glyceraldehyde 3-phosphate <=> Glycerone phosphate. Reaction R01015 (SAME_00157, tpiA), as in step 5 of module M00001.
5. D-Glyceraldehyde 3-phosphate + Glycerone phosphate <=> D-Fructose 1,6-bisphosphate. Reaction R01068 (fba_1, fba_2), as in step 4 of module M00001.
6. D-Fructose 1,6-bisphosphate <=> D-Fructose 6-phosphate. D-Fructose 1,6-bisphosphate + H2O <=> D-Fructose 6-phosphate + Orthophosphate (R00762, EC 3.1.3.11). Catalysed by fructose-1,6-bisphosphatase III: fbp (SAME_01674).
7. D-Fructose 6-phosphate + D-Glyceraldehyde 3-phosphate <=> D-Erythrose 4-phosphate + D-Xylulose 5-phosphate. Reaction R01067 (tkt_1, dxs, tkt_2), as in step 1 of module M00007.
8. D-Erythrose 4-phosphate + Glycerone phosphate <=> Sedoheptulose 1,7-bisphosphate. Sedoheptulose 1,7-bisphosphate <=> Glycerone phosphate + D-Erythrose 4-phosphate (R01829, EC 4.1.2.13). Catalysed by fructose-bisphosphate aldolase, class II: fba_1, fba_2.
9. From the product of step 7: D-Erythrose 4-phosphate + D-Fructose 6-phosphate <=> Sedoheptulose 7-phosphate + D-Glyceraldehyde 3-phosphate. Reaction R08575 (talA), as in step 2 of module M00007.
10. From the product of step 8: Sedoheptulose 1,7-bisphosphate <=> Sedoheptulose 7-phosphate. Reaction R01845. No gene is listed for this step.
11. Sedoheptulose 7-phosphate + D-Glyceraldehyde 3-phosphate <=> D-Ribose 5-phosphate + D-Xylulose 5-phosphate. Reaction R01641 (tkt_1, dxs, tkt_2), as in step 3 of module M00007.
12. D-Ribose 5-phosphate <=> D-Ribulose 5-phosphate. Reaction R01056 (rpiA), as in step 5 of module M00007.
13. From the product of step 11: D-Xylulose 5-phosphate <=> D-Ribulose 5-phosphate. Reaction R01529 (rpe), as in step 4 of module M00007.
14. D-Ribulose 5-phosphate <=> D-Ribulose 1,5-bisphosphate. Reaction R01523. No gene is listed for this step.

## Lysine biosynthesis, acetyl-DAP pathway, aspartate => lysine (module M00525, partly present)
1. L-Aspartate <=> 4-Phospho-L-aspartate. Reaction R00480 (thrA), as in step 1 of module M00018.
2. 4-Phospho-L-aspartate <=> L-Aspartate 4-semialdehyde. Reaction R02291 (asd), as in step 2 of module M00018.
3. L-Aspartate 4-semialdehyde <=> (2S,4S)-4-Hydroxy-2,3,4,5-tetrahydrodipicolinate. L-Aspartate 4-semialdehyde + Pyruvate <=> (2S,4S)-4-Hydroxy-2,3,4,5-tetrahydrodipicolinate + H2O (R10147, EC 4.3.3.7). Catalysed by 4-hydroxy-tetrahydrodipicolinate synthase: dapA (SAME_01235).
4. (2S,4S)-4-Hydroxy-2,3,4,5-tetrahydrodipicolinate <=> 2,3,4,5-Tetrahydrodipicolinate. 2,3,4,5-Tetrahydrodipicolinate + NAD+ + H2O <=> (2S,4S)-4-Hydroxy-2,3,4,5-tetrahydrodipicolinate + NADH + H+ (R04198, EC 1.17.1.8). Catalysed by 4-hydroxy-tetrahydrodipicolinate reductase: dapB (SAME_00902). Alternatively: 2,3,4,5-Tetrahydrodipicolinate + NADP+ + H2O <=> (2S,4S)-4-Hydroxy-2,3,4,5-tetrahydrodipicolinate + NADPH + H+ (R04199, EC 1.17.1.8). Catalysed by 4-hydroxy-tetrahydrodipicolinate reductase: dapB.
5. 2,3,4,5-Tetrahydrodipicolinate <=> N-Acetyl-L-2-amino-6-oxopimelate. Reaction R04364. No gene is listed for this step.
6. N-Acetyl-L-2-amino-6-oxopimelate <=> N6-Acetyl-LL-2,6-diaminoheptanedioate. N6-Acetyl-LL-2,6-diaminoheptanedioate + 2-Oxoglutarate <=> N-Acetyl-L-2-amino-6-oxopimelate + L-Glutamate (R04467, EC 2.6.1.-). Catalysed by aminotransferase: patA (SAME_00047).
7. N6-Acetyl-LL-2,6-diaminoheptanedioate <=> LL-2,6-Diaminoheptanedioate. N6-Acetyl-LL-2,6-diaminoheptanedioate + H2O <=> Acetate + LL-2,6-Diaminoheptanedioate (R02733, EC 3.5.1.47). Catalysed by N-acetyldiaminopimelate deacetylase: SAME_02337.
8. LL-2,6-Diaminoheptanedioate <=> meso-2,6-Diaminoheptanedioate. Reaction R02735. No gene is listed for this step.
9. meso-2,6-Diaminoheptanedioate <=> L-Lysine. meso-2,6-Diaminoheptanedioate <=> L-Lysine + CO2 (R00451, EC 4.1.1.20). Catalysed by diaminopimelate decarboxylase: lysA (SAME_02033).

## Lysine biosynthesis, succinyl-DAP pathway, aspartate => lysine (module M00016, partly present)
1. L-Aspartate <=> 4-Phospho-L-aspartate. Reaction R00480 (thrA), as in step 1 of module M00018.
2. 4-Phospho-L-aspartate <=> L-Aspartate 4-semialdehyde. Reaction R02291 (asd), as in step 2 of module M00018.
3. L-Aspartate 4-semialdehyde <=> (2S,4S)-4-Hydroxy-2,3,4,5-tetrahydrodipicolinate. Reaction R10147 (dapA), as in step 3 of module M00525.
4. (2S,4S)-4-Hydroxy-2,3,4,5-tetrahydrodipicolinate <=> 2,3,4,5-Tetrahydrodipicolinate. Reaction R04198 (dapB), as in step 4 of module M00525. Alternatively: Reaction R04199 (dapB), as in step 4 of module M00525.
5. 2,3,4,5-Tetrahydrodipicolinate <=> N-Succinyl-2-L-amino-6-oxoheptanedioate. Succinyl-CoA + 2,3,4,5-Tetrahydrodipicolinate + H2O <=> CoA + N-Succinyl-2-L-amino-6-oxoheptanedioate (R04365, EC 2.3.1.117). Catalysed by 2,3,4,5-tetrahydropyridine-2,6-dicarboxylate N-succinyltransferase: dapD (SAME_02336).
6. N-Succinyl-2-L-amino-6-oxoheptanedioate <=> N-Succinyl-LL-2,6-diaminoheptanedioate. Reaction R04475. No gene is listed for this step.
7. N-Succinyl-LL-2,6-diaminoheptanedioate <=> LL-2,6-Diaminoheptanedioate. N-Succinyl-LL-2,6-diaminoheptanedioate + H2O <=> Succinate + LL-2,6-Diaminoheptanedioate (R02734, EC 3.5.1.18). Catalysed by succinyl-diaminopimelate desuccinylase: dapE_1 (SAME_00475), dapE_2 (SAME_00925).
8. LL-2,6-Diaminoheptanedioate <=> meso-2,6-Diaminoheptanedioate. Reaction R02735. No gene is listed for this step.
9. meso-2,6-Diaminoheptanedioate <=> L-Lysine. Reaction R00451 (lysA), as in step 9 of module M00525.

## Methionine biosynthesis, aspartate => homoserine => methionine (module M00017, partly present)
1. L-Aspartate <=> 4-Phospho-L-aspartate. Reaction R00480 (thrA), as in step 1 of module M00018.
2. 4-Phospho-L-aspartate <=> L-Aspartate 4-semialdehyde. Reaction R02291 (asd), as in step 2 of module M00018.
3. L-Aspartate 4-semialdehyde <=> L-Homoserine. Reaction R01773 (hom), as in step 3 of module M00018. Alternatively: Reaction R01775 (hom), as in step 3 of module M00018.
4. L-Homoserine <=> O-Succinyl-L-homoserine. Succinyl-CoA + L-Homoserine <=> CoA + O-Succinyl-L-homoserine (R01777, EC 2.3.1.46). Catalysed by homoserine O-succinyltransferase/O-acetyltransferase: metA (SAME_00974).
5. O-Succinyl-L-homoserine <=> L-Cystathionine. O-Succinyl-L-homoserine + L-Cysteine <=> L-Cystathionine + Succinate (R03260, EC 2.5.1.48). Catalysed by cystathionine gamma-synthase: metB (SAME_00583).
6. From the product of step 3: L-Homoserine <=> O-Phospho-L-homoserine. Reaction R01771 (thrB), as in step 4 of module M00018.
7. O-Phospho-L-homoserine <=> L-Cystathionine. Reaction R13363. No gene is listed for this step.
8. L-Cystathionine <=> L-Homocysteine. L-Cystathionine + H2O <=> L-Homocysteine + Ammonia + Pyruvate (R01286, EC 4.4.1.13). Catalysed by cysteine-S-conjugate beta-lyase: patB (SAME_00584).
9. L-Homocysteine <=> L-Methionine. Reaction R00946 or R04405. No gene is listed for this step.

## Shikimate pathway, phosphoenolpyruvate + erythrose-4P => chorismate (module M00022, partly present)
1. Phosphoenolpyruvate + D-Erythrose 4-phosphate <=> 2-Dehydro-3-deoxy-D-arabino-heptonate 7-phosphate. Phosphoenolpyruvate + D-Erythrose 4-phosphate + H2O <=> 2-Dehydro-3-deoxy-D-arabino-heptonate 7-phosphate + Orthophosphate (R01826, EC 2.5.1.54). Catalysed by 3-deoxy-7-phosphoheptulonate synthase: aroF_1 (SAME_01546), aroF_2 (SAME_01547).
2. 2-Dehydro-3-deoxy-D-arabino-heptonate 7-phosphate <=> 3-Dehydroquinate. 2-Dehydro-3-deoxy-D-arabino-heptonate 7-phosphate <=> 3-Dehydroquinate + Orthophosphate (R03083, EC 4.2.3.4). Catalysed by 3-dehydroquinate synthase: aroB (SAME_01549).
3. 3-Dehydroquinate <=> 3-Dehydroshikimate. 3-Dehydroquinate <=> 3-Dehydroshikimate + H2O (R03084, EC 4.2.1.10). Catalysed by 3-dehydroquinate dehydratase I: aroD_1 (SAME_01552), aroD_2 (SAME_01613).
4. 3-Dehydroshikimate <=> Shikimate. Reaction R02413. No gene is listed for this step.
5. Shikimate <=> Shikimate 3-phosphate. ATP + Shikimate <=> ADP + Shikimate 3-phosphate (R02412, EC 2.7.1.71). Catalysed by shikimate kinase: aroK (SAME_01544).
6. Shikimate 3-phosphate <=> 5-O-(1-Carboxyvinyl)-3-phosphoshikimate. Phosphoenolpyruvate + Shikimate 3-phosphate <=> Orthophosphate + 5-O-(1-Carboxyvinyl)-3-phosphoshikimate (R03460, EC 2.5.1.19). Catalysed by 3-phosphoshikimate 1-carboxyvinyltransferase: aroA (SAME_01545).
7. 5-O-(1-Carboxyvinyl)-3-phosphoshikimate <=> Chorismate. 5-O-(1-Carboxyvinyl)-3-phosphoshikimate <=> Chorismate + Orthophosphate (R01714, EC 4.2.3.5). Catalysed by chorismate synthase: aroC (SAME_01551).

## De novo pyrimidine biosynthesis, glutamine (+ PRPP) => UMP (module M00051, partly present)
1. L-Glutamine <=> Carbamoyl phosphate. 2 ATP + L-Glutamine + HCO3- + H2O <=> 2 ADP + Orthophosphate + L-Glutamate + Carbamoyl phosphate (R00575, EC 6.3.5.5). Catalysed by carbamoyl-phosphate synthase large subunit: carB (SAME_01511); carbamoyl-phosphate synthase small subunit: pyrA (SAME_01512).
2. Carbamoyl phosphate <=> N-Carbamoyl-L-aspartate. Carbamoyl phosphate + L-Aspartate <=> Orthophosphate + N-Carbamoyl-L-aspartate (R01397, EC 2.1.3.2). Catalysed by aspartate carbamoyltransferase catalytic subunit: pyrB (SAME_01513).
3. N-Carbamoyl-L-aspartate <=> (S)-Dihydroorotate. (S)-Dihydroorotate + H2O <=> N-Carbamoyl-L-aspartate (R01993, EC 3.5.2.3). Catalysed by dihydroorotase: pyrC (SAME_01321).
4. (S)-Dihydroorotate <=> Orotate. (S)-Dihydroorotate + Fumarate <=> Orotate + Succinate (R01867, EC 1.3.98.1). Catalysed by dihydroorotate dehydrogenase (fumarate): pyrDa (SAME_01789).
5. Orotate + 5-Phospho-alpha-D-ribose 1-diphosphate <=> Orotidine 5'-phosphate. Orotidine 5'-phosphate + Diphosphate <=> Orotate + 5-Phospho-alpha-D-ribose 1-diphosphate (R01870, EC 2.4.2.10). Catalysed by orotate phosphoribosyltransferase: pyrE (SAME_01331).
6. Orotidine 5'-phosphate <=> UMP. Orotidine 5'-phosphate <=> UMP + CO2 (R00965, EC 4.1.1.23). Catalysed by orotidine-5'-phosphate decarboxylase: pyrF (SAME_01332).

## Pimeloyl-ACP biosynthesis, BioC-BioH pathway, malonyl-ACP => pimeloyl-ACP (module M00572, partly present)
1. Malonyl-[acyl-carrier protein] <=> Malonyl-[acp] methyl ester. Reaction R09543. No gene is listed for this step.
2. Malonyl-[acp] methyl ester <=> 3-Ketoglutaryl-[acp] methyl ester. Malonyl-[acp] methyl ester + Malonyl-[acyl-carrier protein] <=> 3-Ketoglutaryl-[acp] methyl ester + CO2 + Acyl-carrier protein (R10115, EC 2.3.1.179). Catalysed by 3-oxoacyl-[acyl-carrier-protein] synthase II: fabF.
3. 3-Ketoglutaryl-[acp] methyl ester <=> 3-Hydroxyglutaryl-[acp] methyl ester. 3-Ketoglutaryl-[acp] methyl ester + NADPH + H+ <=> 3-Hydroxyglutaryl-[acp] methyl ester + NADP+ (R10116, EC 1.1.1.100). Catalysed by 3-oxoacyl-[acyl-carrier protein] reductase: gno, fabG2_2.
4. 3-Hydroxyglutaryl-[acp] methyl ester <=> Enoylglutaryl-[acp] methyl ester. 3-Hydroxyglutaryl-[acp] methyl ester <=> Enoylglutaryl-[acp] methyl ester + H2O (R10117, EC 4.2.1.59). Catalysed by 3-hydroxyacyl-[acyl-carrier-protein] dehydratase: fabZ.
5. Enoylglutaryl-[acp] methyl ester <=> Glutaryl-[acp] methyl ester. Reaction R10118. No gene is listed for this step.
6. Glutaryl-[acp] methyl ester <=> 3-Ketopimeloyl-[acp] methyl ester. Glutaryl-[acp] methyl ester + Malonyl-[acyl-carrier protein] <=> 3-Ketopimeloyl-[acp] methyl ester + CO2 + Acyl-carrier protein (R10119, EC 2.3.1.179). Catalysed by 3-oxoacyl-[acyl-carrier-protein] synthase II: fabF.
7. 3-Ketopimeloyl-[acp] methyl ester <=> 3-Hydroxypimeloyl-[acp] methyl ester. 3-Ketopimeloyl-[acp] methyl ester + NADPH + H+ <=> 3-Hydroxypimeloyl-[acp] methyl ester + NADP+ (R10120, EC 1.1.1.100). Catalysed by 3-oxoacyl-[acyl-carrier protein] reductase: gno, fabG2_2.
8. 3-Hydroxypimeloyl-[acp] methyl ester <=> Enoylpimeloyl-[acp] methyl ester. 3-Hydroxypimeloyl-[acp] methyl ester <=> Enoylpimeloyl-[acp] methyl ester + H2O (R10121, EC 4.2.1.59). Catalysed by 3-hydroxyacyl-[acyl-carrier-protein] dehydratase: fabZ.
9. Enoylpimeloyl-[acp] methyl ester <=> Pimeloyl-[acyl-carrier protein] methyl ester. Reaction R10122. No gene is listed for this step.
10. Pimeloyl-[acyl-carrier protein] methyl ester <=> Pimeloyl-[acyl-carrier protein]. Reaction R09725. No gene is listed for this step.

## C5 isoprenoid biosynthesis, mevalonate pathway (module M00095, partly present)
1. Acetyl-CoA <=> Acetoacetyl-CoA. Reaction R00238. No gene is listed for this step.
2. Acetoacetyl-CoA + Acetyl-CoA <=> (S)-3-Hydroxy-3-methylglutaryl-CoA. (S)-3-Hydroxy-3-methylglutaryl-CoA + CoA <=> Acetyl-CoA + H2O + Acetoacetyl-CoA (R01978, EC 2.3.3.10). Catalysed by hydroxymethylglutaryl-CoA synthase: mvaS (SAME_01481).
3. (S)-3-Hydroxy-3-methylglutaryl-CoA <=> (R)-Mevalonate. Reaction R02082. No gene is listed for this step.
4. (R)-Mevalonate <=> (R)-5-Phosphomevalonate. ATP + (R)-Mevalonate <=> ADP + (R)-5-Phosphomevalonate (R02245, EC 2.7.1.36). Catalysed by mevalonate kinase: mvaK (SAME_01487).
5. (R)-5-Phosphomevalonate <=> (R)-5-Diphosphomevalonate. ATP + (R)-5-Phosphomevalonate <=> ADP + (R)-5-Diphosphomevalonate (R03245, EC 2.7.4.2). Catalysed by phosphomevalonate kinase: mvaK2 (SAME_01485).
6. (R)-5-Diphosphomevalonate <=> Isopentenyl diphosphate. ATP + (R)-5-Diphosphomevalonate <=> ADP + Orthophosphate + Isopentenyl diphosphate + CO2 (R01121, EC 4.1.1.33). Catalysed by diphosphomevalonate decarboxylase: mvaD (SAME_01486).
7. Isopentenyl diphosphate <=> Dimethylallyl diphosphate (R01123, EC 5.3.3.2). Catalysed by isopentenyl-diphosphate Delta-isomerase: fni (SAME_01483).

## Guanine ribonucleotide biosynthesis, IMP => GDP,GTP (module M00050, partly present)
1. IMP <=> Xanthosine 5'-phosphate. IMP + NAD+ + H2O <=> Xanthosine 5'-phosphate + NADH + H+ (R01130, EC 1.1.1.205). Catalysed by IMP dehydrogenase: guaB (SAME_02474).
2. Xanthosine 5'-phosphate <=> GMP. ATP + Xanthosine 5'-phosphate + Ammonia <=> AMP + Diphosphate + GMP (R01230, EC 6.3.5.2). Catalysed by GMP synthase (glutamine-hydrolysing): guaA (SAME_01364). Alternatively: ATP + Xanthosine 5'-phosphate + L-Glutamine + H2O <=> AMP + Diphosphate + GMP + L-Glutamate (R01231, EC 6.3.5.2). Catalysed by GMP synthase (glutamine-hydrolysing): guaA.
3. GMP <=> GDP. ATP + GMP <=> ADP + GDP (R00332, EC 2.7.4.8). Catalysed by guanylate kinase: gmk (SAME_01930).
4. GDP <=> GTP. Reaction R00330. No gene is listed for this step.

## Deoxyribonucleotide biosynthesis, ADP/GDP/CDP/UDP => dATP/dGTP/dCTP/dUTP (module M00053, partly present)
1. ADP <=> dADP. dADP + Thioredoxin disulfide + H2O <=> Thioredoxin + ADP (R02017, EC 1.17.4.1). Catalysed by ribonucleoside-diphosphate reductase alpha chain: nrdE2 (SAME_00795); ribonucleoside-diphosphate reductase beta chain: nrdF (SAME_00794).
2. dADP <=> dATP. Reaction R01137. No gene is listed for this step.
3. New starting compound: GDP <=> dGDP. dGDP + Thioredoxin disulfide + H2O <=> GDP + Thioredoxin (R02019, EC 1.17.4.1). Catalysed by ribonucleoside-diphosphate reductase alpha chain: nrdE2; ribonucleoside-diphosphate reductase beta chain: nrdF.
4. dGDP <=> dGTP. Reaction R01857. No gene is listed for this step.
5. New starting compound: CDP <=> dCDP. dCDP + Thioredoxin disulfide + H2O <=> Thioredoxin + CDP (R02024, EC 1.17.4.1). Catalysed by ribonucleoside-diphosphate reductase alpha chain: nrdE2; ribonucleoside-diphosphate reductase beta chain: nrdF.
6. dCDP <=> dCTP. Reaction R02326. No gene is listed for this step.
7. New starting compound: UDP <=> dUDP. dUDP + Thioredoxin disulfide + H2O <=> Thioredoxin + UDP (R02018, EC 1.17.4.1). Catalysed by ribonucleoside-diphosphate reductase alpha chain: nrdE2; ribonucleoside-diphosphate reductase beta chain: nrdF.
8. dUDP <=> dUTP. Reaction R02331. No gene is listed for this step.

## Glucuronate degradation, glucuronate => pyruvate + glyceraldehyde-3P (module M00061, partly present)
1. D-Glucuronate <=> D-Fructuronate (R01482, EC 5.3.1.12). Catalysed by glucuronate isomerase: uxaC (SAME_01689).
2. D-Fructuronate <=> D-Mannonate. Reaction R02454. No gene is listed for this step.
3. D-Mannonate <=> 2-Dehydro-3-deoxy-D-gluconate. D-Mannonate <=> 2-Dehydro-3-deoxy-D-gluconate + H2O (R05606, EC 4.2.1.8). Catalysed by mannonate dehydratase: uxuA (SAME_01688).
4. 2-Dehydro-3-deoxy-D-gluconate <=> 2-Dehydro-3-deoxy-6-phospho-D-gluconate. ATP + 2-Dehydro-3-deoxy-D-gluconate <=> ADP + 2-Dehydro-3-deoxy-6-phospho-D-gluconate (R01541, EC 2.7.1.45). Catalysed by 2-dehydro-3-deoxygluconokinase: kdgK (SAME_01695).
5. 2-Dehydro-3-deoxy-6-phospho-D-gluconate <=> Pyruvate + D-Glyceraldehyde 3-phosphate. 2-Dehydro-3-deoxy-6-phospho-D-gluconate <=> D-Glyceraldehyde 3-phosphate + Pyruvate (R05605, EC 4.1.2.14). Catalysed by 2-dehydro-3-deoxyphosphogluconate aldolase / (4S)-4-hydroxy-2-oxoglutarate aldolase: kdgA.1 (SAME_01690).

## Pyrimidine deoxyribonucleotide biosynthesis, UDP => dTTP (module M00938, partly present)
1. UDP <=> dUDP. Reaction R02018 (nrdE2, nrdF), as in step 7 of module M00053.
2. dUDP <=> dUTP. Reaction R02331. No gene is listed for this step.
3. dUTP <=> dUMP. dUTP + H2O <=> dUMP + Diphosphate (R02100, EC 3.6.1.23). Catalysed by dUTP diphosphatase: dut (SAME_00307).
4. dUMP <=> dTMP. dUMP + 5,10-Methylenetetrahydrofolate <=> Dihydrofolate + dTMP (R02101, EC 2.1.1.45). Catalysed by thymidylate synthase: thyA (SAME_01480).
5. dTMP <=> dTDP. ATP + dTMP <=> ADP + dTDP (R02094, EC 2.7.4.9). Catalysed by dTMP kinase: tmk (SAME_00595).
6. dTDP <=> dTTP. Reaction R02093. No gene is listed for this step.

## Ornithine-ammonia cycle (module M00978, partly present)
1. Ammonia <=> L-Glutamine. ATP + L-Glutamate + Ammonia <=> ADP + Orthophosphate + L-Glutamine (R00253, EC 6.3.1.2). Catalysed by glutamine synthetase: glnA (SAME_00269).
2. L-Glutamine <=> Carbamoyl phosphate. Reaction R00575 (carB, pyrA), as in step 1 of module M00051.
3. Carbamoyl phosphate <=> L-Citrulline. Reaction R01398. No gene is listed for this step.
4. L-Citrulline <=> N-(L-Arginino)succinate. ATP + L-Citrulline + L-Aspartate <=> AMP + Diphosphate + N-(L-Arginino)succinate (R01954, EC 6.3.4.5). Catalysed by argininosuccinate synthase: argG (SAME_00220).
5. N-(L-Arginino)succinate <=> L-Arginine. N-(L-Arginino)succinate <=> Fumarate + L-Arginine (R01086, EC 4.3.2.1). Catalysed by argininosuccinate lyase: argH (SAME_00221).
6. L-Arginine <=> CO2 + Ammonia. Reaction R13308. No gene is listed for this step.

## Phenylalanine biosynthesis, chorismate => phenylpyruvate => phenylalanine (module M00024, partly present)
1. Chorismate <=> Prephenate (R01715, EC 5.4.99.5). Catalysed by chorismate mutase: SAME_01553.
2. Prephenate <=> Phenylpyruvate. Prephenate <=> Phenylpyruvate + H2O + CO2 (R01373, EC 4.2.1.51). Catalysed by prephenate dehydratase: pheA (SAME_01543).
3. Phenylpyruvate <=> L-Phenylalanine. L-Phenylalanine + 2-Oxoglutarate <=> Phenylpyruvate + L-Glutamate (R00694, EC 2.6.1.9). Catalysed by histidinol-phosphate aminotransferase: hisC.

## Tyrosine biosynthesis, chorismate => HPP => tyrosine (module M00025, partly present)
1. Chorismate <=> Prephenate. Reaction R01715 (SAME_01553), as in step 1 of module M00024.
2. Prephenate <=> 3-(4-Hydroxyphenyl)pyruvate. Prephenate + NAD+ <=> 3-(4-Hydroxyphenyl)pyruvate + CO2 + NADH + H+ (R01728, EC 1.3.1.12). Catalysed by prephenate dehydrogenase: tyrC (SAME_01550).
3. 3-(4-Hydroxyphenyl)pyruvate <=> L-Tyrosine. L-Tyrosine + 2-Oxoglutarate <=> 3-(4-Hydroxyphenyl)pyruvate + L-Glutamate (R00734, EC 2.6.1.9). Catalysed by histidinol-phosphate aminotransferase: hisC.

## Adenine ribonucleotide biosynthesis, IMP => ADP,ATP (module M00049, partly present)
1. IMP <=> N6-(1,2-Dicarboxyethyl)-AMP. GTP + IMP + L-Aspartate <=> GDP + Orthophosphate + N6-(1,2-Dicarboxyethyl)-AMP (R01135, EC 6.3.4.4). Catalysed by adenylosuccinate synthase: purA (SAME_02162).
2. N6-(1,2-Dicarboxyethyl)-AMP <=> AMP. N6-(1,2-Dicarboxyethyl)-AMP <=> Fumarate + AMP (R01083, EC 4.3.2.2). Catalysed by adenylosuccinate lyase: purB.
3. AMP <=> ADP. ATP + AMP <=> 2 ADP (R00127, EC 2.7.4.3). Catalysed by adenylate kinase: adk (SAME_02297).
4. ADP <=> ATP. Reaction R00331. No gene is listed for this step.

## Pyrimidine ribonucleotide biosynthesis, UMP => UDP/UTP,CDP/CTP (module M00052, partly present)
1. UMP <=> UDP. ATP + UMP <=> ADP + UDP (R00158, EC 2.7.4.22). Catalysed by uridylate kinase: pyrH (SAME_00700).
2. UDP <=> UTP. Reaction R00156. No gene is listed for this step.
3. UTP <=> CTP. ATP + UTP + Ammonia <=> ADP + Orthophosphate + CTP (R00571, EC 6.3.4.2). Catalysed by CTP synthase: pyrG (SAME_00344). Alternatively: ATP + UTP + L-Glutamine + H2O <=> ADP + Orthophosphate + CTP + L-Glutamate (R00573, EC 6.3.4.2). Catalysed by CTP synthase: pyrG.
4. CTP <=> CDP. Reaction R00570. No gene is listed for this step.

## Cysteine biosynthesis, methionine => cysteine (module M00609, partly present)
1. L-Methionine <=> S-Adenosyl-L-methionine. Orthophosphate + Diphosphate + S-Adenosyl-L-methionine <=> ATP + L-Methionine + H2O (R00177, EC 2.5.1.6). Catalysed by S-adenosylmethionine synthetase: metK_1 (SAME_00640), metK_2 (SAME_00809), metK_3 (SAME_01574).
2. S-Adenosyl-L-methionine <=> S-Adenosyl-L-homocysteine. Reaction R10404. No gene is listed for this step.
3. S-Adenosyl-L-homocysteine <=> S-Ribosyl-L-homocysteine. S-Adenosyl-L-homocysteine + H2O <=> S-Ribosyl-L-homocysteine + Adenine (R00194, EC 3.2.2.9). Catalysed by adenosylhomocysteine nucleosidase: mtnN (SAME_01857).
4. S-Ribosyl-L-homocysteine <=> L-Homocysteine. S-Ribosyl-L-homocysteine <=> (S)-4,5-Dihydroxypentane-2,3-dione + L-Homocysteine (R01291, EC 4.4.1.21). Catalysed by S-ribosylhomocysteine lyase: luxS (SAME_01932).
5. L-Homocysteine <=> L-Cystathionine. Reaction R10305. No gene is listed for this step.
6. L-Cystathionine <=> L-Cysteine. Reaction R01001. No gene is listed for this step.

## Guanine ribonucleotide degradation, GMP => Urate (module M00959, partly present)
1. GMP <=> Guanosine. GMP + H2O <=> Guanosine + Orthophosphate (R01227, EC 3.1.3.5). Catalysed by 5'-nucleotidase: yhcR (SAME_02001).
2. Guanosine <=> Guanine. Guanosine + Orthophosphate <=> Guanine + alpha-D-Ribose 1-phosphate (R02147, EC 2.4.2.1). Catalysed by purine-nucleoside phosphorylase: punA (SAME_01123); purine-nucleoside phosphorylase: deoD (SAME_01124).
3. Guanine <=> Xanthine. Reaction R01676. No gene is listed for this step.
4. Xanthine <=> Urate. Reaction R02103 or R02107. No gene is listed for this step.

## Further reactions
  3-Oxopropanoate <=> 3-Hydroxypropanoate. 3-Hydroxypropanoate + NADP+ <=> 3-Oxopropanoate + NADPH + H+ (R09289, EC 1.1.1.-). Catalysed by 3-hydroxy acid dehydrogenase / malonic semialdehyde reductase: ydfG (SAME_01141).
  Propenoyl-CoA <=> Propanoyl-CoA. Propanoyl-CoA + NADP+ <=> Propenoyl-CoA + NADPH + H+ (R00919, EC 1.3.1.-). Catalysed by acrylyl-CoA reductase (NADPH): yhdH (SAME_02147).
  2-Hydroxymuconate <=> gamma-Oxalocrotonate (R03966, EC 5.3.2.6). Catalysed by 4-oxalocrotonate tautomerase: xylH (SAME_01192).
  Acetaldehyde <=> Acetyl-CoA. Acetaldehyde + CoA + NAD+ <=> Acetyl-CoA + NADH + H+ (R00228, EC 1.2.1.10). Catalysed by acetaldehyde dehydrogenase / alcohol dehydrogenase: adhE (SAME_00078).
  2-Hydroxy-5-methyl-cis,cis-muconate <=> 2-Oxo-5-methyl-cis-muconate (R05389, EC 5.3.2.6). Catalysed by 4-oxalocrotonate tautomerase: xylH.
  Phosphoenolpyruvate <=> Oxaloacetate. Orthophosphate + Oxaloacetate <=> H2O + Phosphoenolpyruvate + CO2 (R00345, EC 4.1.1.31). Catalysed by phosphoenolpyruvate carboxylase: ppc (SAME_01709).
  2-Oxoglutarate <=> L-Glutamate. L-Glutamate + NADP+ + H2O <=> 2-Oxoglutarate + Ammonia + NADPH + H+ (R00248, EC 1.4.1.4). Catalysed by glutamate dehydrogenase (NADP+): gdhA (SAME_01500).
  5'-Methylthioadenosine <=> 5-Methylthio-D-ribose. 5'-Methylthioadenosine + H2O <=> Adenine + 5-Methylthio-D-ribose (R01401, EC 3.2.2.9). Catalysed by adenosylhomocysteine nucleosidase: mtnN.
  Pyruvate <=> (S)-2-Acetolactate. (S)-2-Acetolactate + CO2 <=> 2 Pyruvate (R00226, EC 2.2.1.6). Catalysed by acetolactate synthase I/II/III large subunit: budB (SAME_00993).
  3-Methyl-2-oxobutanoic acid <=> L-Valine. L-Valine + 2-Oxoglutarate <=> 3-Methyl-2-oxobutanoic acid + L-Glutamate (R01214, EC 2.6.1.42). Catalysed by branched-chain amino acid aminotransferase: bcaT (SAME_01316).
  2-Oxobutanoate <=> (S)-2-Aceto-2-hydroxybutanoate. Pyruvate + 2-Oxobutanoate <=> (S)-2-Aceto-2-hydroxybutanoate + CO2 (R08648, EC 2.2.1.6). Catalysed by acetolactate synthase I/II/III large subunit: budB.
  (S)-3-Methyl-2-oxopentanoic acid <=> L-Isoleucine. L-Isoleucine + 2-Oxoglutarate <=> (S)-3-Methyl-2-oxopentanoic acid + L-Glutamate (R02199, EC 2.6.1.42). Catalysed by branched-chain amino acid aminotransferase: bcaT.
  5-Oxopentanoate <=> Glutarate. 5-Oxopentanoate + NAD+ + H2O <=> Glutarate + NADH + H+ (R02401, EC 1.2.1.20). Catalysed by succinate-semialdehyde dehydrogenase / glutarate-semialdehyde dehydrogenase: gabD1 (SAME_00731).
  D-Glycerate <=> 2-Phospho-D-glycerate. D-Glycerate + ATP <=> 2-Phospho-D-glycerate + ADP (R08572, EC 2.7.1.165). Catalysed by glycerate 2-kinase: glxK (SAME_00834).
  alpha-D-Glucose 6-phosphate <=> beta-D-Glucose 6-phosphate (R02739, EC 5.3.1.9). Catalysed by glucose-6-phosphate isomerase: pgi.
  L-Glutamate <=> L-Glutamyl-tRNA(Glu). tRNA(Glu) + L-Glutamate + ATP <=> L-Glutamyl-tRNA(Glu) + Diphosphate + AMP (R05578, EC 6.1.1.24). Catalysed by nondiscriminating glutamyl-tRNA synthetase: gltX (SAME_00195).
  Glycine <=> Ammonia. Glycine + Tetrahydrofolate + NAD+ <=> 5,10-Methylenetetrahydrofolate + Ammonia + CO2 + NADH + H+ (R01221, EC 1.4.1.27). Catalysed by dihydrolipoyl dehydrogenase: SAME_00170.
  Uridine <=> alpha-D-Ribose 1-phosphate. Uridine + Orthophosphate <=> Uracil + alpha-D-Ribose 1-phosphate (R01876, EC 2.4.2.2, 2.4.2.3). Catalysed by pyrimidine-nucleoside phosphorylase: pdp (SAME_01180); uridine phosphorylase: udp (SAME_00135).
  5-Amino-6-(5'-phospho-D-ribitylamino)uracil <=> 5-Amino-6-(1-D-ribitylamino)uracil. 5-Amino-6-(5'-phospho-D-ribitylamino)uracil + H2O <=> 5-Amino-6-(1-D-ribitylamino)uracil + Orthophosphate (R07280, EC 3.1.3.104). Catalysed by 5-amino-6-(5-phospho-D-ribitylamino)uracil phosphatase: yidA_3 (SAME_00535).
  Riboflavin <=> FMN. ATP + Riboflavin <=> ADP + FMN (R00549, EC 2.7.1.26). Catalysed by riboflavin kinase / FMN adenylyltransferase: ribC (SAME_01163).
  FMN <=> FAD. ATP + FMN <=> Diphosphate + FAD (R00161, EC 2.7.7.2). Catalysed by riboflavin kinase / FMN adenylyltransferase: ribC.
  Adenylyl-[sulfur-carrier protein] <=> Thiocarboxy-[sulfur-carrier protein]. [Enzyme]-S-sulfanylcysteine + Adenylyl-[sulfur-carrier protein] + Reduced acceptor <=> AMP + Thiocarboxy-[sulfur-carrier protein] + [Enzyme]-cysteine + Acceptor (R07461, EC 2.8.1.4). Catalysed by tRNA uracil 4-sulfurtransferase: thiI (SAME_01503).
  beta-D-Glucuronoside <=> D-Glucuronate. H2O + beta-D-Glucuronoside <=> D-Glucuronate + Alcohol (R01478, EC 3.2.1.31). Catalysed by beta-glucuronidase: uidA (SAME_01694).
  Heparan sulfate <=> (GlcA)2 (GlcN)1 (GlcNAc)1 (LIdoA)1 (S)4. Heparan sulfate + H2O <=> Heparan sulfate + G13034 (R07811, EC 3.2.1.166). Catalysed by heparanase: SAME_01686.
  (GlcA)2 (GlcNAc)1 (S)1 <=> (GlcA)1 (GlcNAc)1 (S)1. G13040 + H2O <=> G09660 + D-Glucuronate (R07818, EC 3.2.1.31). Catalysed by beta-glucuronidase: uidA.
  Nicotinate D-ribonucleotide <=> Deamino-NAD+. ATP + Nicotinate D-ribonucleotide <=> Diphosphate + Deamino-NAD+ (R03005, EC 2.7.7.18). Catalysed by nicotinate-nucleotide adenylyltransferase: nadD (SAME_01973).
  Deamino-NAD+ <=> NAD+. ATP + Deamino-NAD+ + Ammonia <=> AMP + Diphosphate + NAD+ (R00189, EC 6.3.1.5). Catalysed by NAD+ synthase: nadE (SAME_00471).
  L-Leucine <=> 4-Methyl-2-oxopentanoate. L-Leucine + 2-Oxoglutarate <=> 4-Methyl-2-oxopentanoate + L-Glutamate (R01090, EC 2.6.1.42). Catalysed by branched-chain amino acid aminotransferase: bcaT.
  Enzyme N6-(dihydrolipoyl)lysine <=> Enzyme N6-(lipoyl)lysine. Enzyme N6-(dihydrolipoyl)lysine + NAD+ <=> Enzyme N6-(lipoyl)lysine + NADH + H+ (R07618, EC 1.8.1.4). Catalysed by dihydrolipoyl dehydrogenase: SAME_00170.
  D-Fructose 6-phosphate <=> D-Mannose 6-phosphate. D-Mannose 6-phosphate <=> D-Fructose 6-phosphate (R00772, EC 5.3.1.8). Catalysed by mannose-6-phosphate isomerase: manA (SAME_00420).
